A KEGG organism pathway
Organism: Neisseria meningitidis 510612 (serogroup A) (Prokaryotes > Bacteria > Betaproteobacteria > Neisseria)
Derived from the reference map by orthology, which does not show that the pathway is active here.
Only part of this genome's gene assignments is listed here.

Reactions
D-Glucose 1-phosphate => UDP-glucose. UTP + D-Glucose 1-phosphate <=> Diphosphate + UDP-glucose (R00289, EC 2.7.7.9). Catalysed by UTP--glucose-1-phosphate uridylyltransferase: galU (NMA510612_0949).
D-Ribulose 5-phosphate <=> D-Xylulose 5-phosphate (R01529, EC 5.1.3.1). Catalysed by ribulose-phosphate 3-epimerase: rpe (NMA510612_1568).

Name of this pathway: Pentose and glucuronate interconversions - Neisseria meningitidis 510612 (serogroup A)
KEGG pathway nmx00040
Class: Metabolism > Carbohydrate metabolism
